Organism: Bos taurus
Category: Metabolic
Propagated by homology from PW016986

## Summary
A triglyceride (TG, triacylglycerol, TAG, or triacylglyceride) is an ester derived from glycerol and three fatty acids. Triglycerides are the main constituents of body fat in humans and other animals, as well as vegetable fat. They are also present in the blood to enable the bidirectional transference of adipose fat and blood glucose from the liver, and are a major component of human skin oils. (Wikipedia) De novo biosynthesis of triglycerides is also known as the phosphatidic acid pathway, and it is mainly associated with the liver and adipose tissue. All membrane-localized enzymes are coloured dark green in the image. First, dihydroxyacetone phosphate (or glycerone phosphate) from glycolysis is used by the cytosolic enzyme glycerol-3-phosphate dehydrogenase [NAD(+)] to synthesize sn-glycerol 3-phosphate. Second, the mitochondrial outer membrane enzyme glycerol-3-phosphate acyltransferase esterifies an acyl-group to the sn-1 position of sn-glycerol 3-phosphate to form 1-acyl-sn-glycerol 3-phosphate (lysophosphatidic acid or LPA). The next three steps are localized to the endoplasmic reticulum membrane. The enzyme 1-acyl-sn-glycerol-3-phosphate acyltransferase converts LPA into phosphatidic acid (1,2-diacyl-sn-glycerol 3-phosphate) by esterifying an acyl-group to the sn-2 position of the glycerol backbone. Next, magnesium-dependent phosphatidate phosphatase catalyzes the conversion of phosphatidic acid into diacylglycerol. Last, the enzyme diacylglycerol O-acyltransferase synthesizes triacylglycerol from diacylglycerol and a fatty acyl-CoA.

Pathway: De Novo Triacylglycerol Biosynthesis TG(18:3(9Z,12Z,15Z)/14:0/22:6(4Z,7Z,10Z,13Z,16Z,19Z)) (PW152674)